One subsystem of 1520820.0 (lanl/friendlyNets), a genome-scale metabolic model of Lachnospiraceae bacterium XBD2001: 11 reactions and 10 genes.
The model file names no subsystems; reactions are grouped by the subsystem or pathway that their identifiers have in BiGG, VMH, KEGG or MetaCyc, so a group may be only a fragment of its pathway.

reaction | equation | compartment | EC | gene rule | PMID
acetyl-CoA:3-methyl-2-oxobutanoate C-acetyltransferase (thioester-hydrolysing, carboxymethyl-forming) | H2O + Acetyl-CoA + 3-Methyl-2-oxobutanoate → 2-Isopropylmalate + CoA + H+ | cytosol | 2.3.3.13, 4.1.3.12 | SFT58685.1 | -
2-Isopropylmalate hydro-lyase | 2-Isopropylmalate ⇌ H2O + 2-Isopropylmaleate | cytosol | 4.2.1.33 | SFT35624.1 or (SFT35635.1 and SFT35624.1) or SFT35635.1 | -
3-Isopropylmalate hydro-lyase | 3-Isopropylmalate ⇌ 2-Isopropylmaleate + H2O | cytosol | 4.2.1.33 | SFT35624.1 or (SFT35635.1 and SFT35624.1) or SFT35635.1 | -
(R)-2,3-Dihydroxy-3-methylpentanoate:NADP+ oxidoreductase (isomerizing) | 2,3-Dihydroxy-3-methylvalerate + NADP ⇌ (R)-3-Hydroxy-3-methyl-2-oxopentanoate + NADPH + H+ | cytosol | 1.1.1.86 | SFT35580.1 | -
3-Isopropylmalate:NAD+ oxidoreductase | NAD + 3-Isopropylmalate ⇌ 2-isopropyl-3-oxosuccinate + NADH + H+ | cytosol | 1.1.1.85 | SFT57265.1 | -
2-Oxo-4-methyl-3-carboxypentanoate decarboxylation | H+ + 2-isopropyl-3-oxosuccinate → CO2 + 4MOP | cytosol | - | - | -
(R)-2,3-Dihydroxy-3-methylpentanoate hydro-lyase | 2,3-Dihydroxy-3-methylvalerate → H2O + 3MOP | cytosol | 4.2.1.9 | SFT57247.1 | -
(2R,3S)-3-methylmalate:NAD+ oxidoreductase | NADH + CO2 + 2-Oxobutyrate ⇌ D-erythro-3-Methylmalate + NAD | cytosol | 1.1.1.85 | SFT57265.1 | -
(R)-2,3-Dihydroxy-3-methylbutanoate:NADP+ oxidoreductase (isomerizing) | NADP + 2,3-Dihydroxy-isovalerate ⇌ 2-Oxo-3-hydroxyisovalerate + NADPH + H+ | cytosol | 1.1.1.86 | SFT35580.1 | -
pyruvate:2-oxobutanoate acetaldehydetransferase (decarboxylating) | Pyruvate + H+ + 2-Oxobutyrate → 2-Aceto-2-hydroxybutanoate + CO2 | cytosol | 2.2.1.6 | SFT32285.1 or SFT57234.1 or SFT35567.1 or SFT32287.1 | -
(S)-2-Aceto-2-hydroxybutanoate:NADP+ oxidoreductase (isomerizing) | 2-Aceto-2-hydroxybutanoate → (R)-3-Hydroxy-3-methyl-2-oxopentanoate | cytosol | 1.1.1.86, 5.4.99.3 | - | -

Subsystem: Valine, leucine and isoleucine biosynthesis